D-phenylglycine degradation in Nostoc punctiforme
Subsystem of Nostoc-punctiforme (paromita98/RECONSTRUCTION-OF-GENOME-SCALE-METABOLIC-MODEL), a genome-scale metabolic model of Nostoc punctiforme. It holds 8 reactions and 3 genes.

1. benzoylformate carboxy-lyase (benzaldehyde-forming) (rxn01294_c0), EC 4.1.1.7
   H+ + Benzoylformate => CO2 + Benzaldehyde  (cytosol)

2. Benzaldehyde:NAD+ oxidoreductase (rxn01032_c0), EC 1.2.1.28
   H2O + NAD + Benzaldehyde <=> 2 H+ + NADH + Benzoate  (cytosol)
   Genes: NC_010628_1_1438448_1439881 or NC_010628_1_5750450_5749086

3. 4-Hydroxybenzoylformate carboxy-lyase (rxn01933_c0), EC 4.1.1.7
   H+ + 4-Hydroxybenzoylformate => CO2 + p-Hydroxybenzaldehyde  (cytosol)

4. 4-hydroxybenzaldehyde:NAD+ oxidoreductase (rxn00957_c0), EC 1.2.1.28
   H2O + NAD + p-Hydroxybenzaldehyde <=> 2 H+ + NADH + 4-Hydroxybenzoate  (cytosol)
   Genes: NC_010628_1_1438448_1439881

5. p-Methylbenzaldehyde:NADP+ oxidoreductase (rxn03601_c0), EC 1.2.1.7
   H2O + NADP + p-Tolualdehyde <=> 2 H+ + NADPH + Toluate  (cytosol)
   Genes: NC_010628_1_1438448_1439881 or NC_010628_1_5750450_5749086 or NC_010628_1_981436_982713

6. rxn03934 (rxn03934_c0), EC 1.2.1.7
   H2O + NADP + o-Tolualdehyde <=> 2 H+ + NADPH + o-Toluate  (cytosol)
   Genes: NC_010628_1_1438448_1439881 or NC_010628_1_5750450_5749086 or NC_010628_1_981436_982713

7. rxn03935 (rxn03935_c0), EC 1.2.1.7
   H2O + NADP + m-Tolualdehyde <=> 2 H+ + NADPH + m-toluate  (cytosol)
   Genes: NC_010628_1_1438448_1439881 or NC_010628_1_5750450_5749086 or NC_010628_1_981436_982713

8. 3-hydroxybenzaldehyde:NAD+ oxidoreductase (rxn07482_c0), EC 1.2.1.28
   H2O + NAD + 3-Hydroxybenzaldehyde <=> 2 H+ + NADH + 3-Hydroxybenzoate  (cytosol)
   Genes: NC_010628_1_1438448_1439881

Genes: NC_010628_1_1438448_1439881, NC_010628_1_5750450_5749086, NC_010628_1_981436_982713